Pathway: Homologous recombination - Helicobacter pylori 83
KEGG pathway hpx03440
Organism: Helicobacter pylori 83 (Prokaryotes > Bacteria > Campylobacterota > Helicobacter)
Genes are placed on KEGG's reference pathway by orthology. The organism may not use every step.
Class: Genetic Information Processing > Replication and repair

[Genes]
  recJ (HMPREF0462_0403): single-stranded-DNA-specific exonuclease RecJ [K07462; EC 3.1.-.-]
  HMPREF0462_1261: single-strand binding family protein [K03111]
  recR (HMPREF0462_0977): recombination protein RecR [K06187]
  recA (HMPREF0462_0207): RecA protein [K03553]
  ruvA (HMPREF0462_0932): Holliday junction DNA helicase RuvA [K03550]
  ruvB (HMPREF0462_0447): Holliday junction DNA helicase RuvB [K03551; EC 5.6.2.4]
  ruvC (HMPREF0462_0531): crossover junction endodeoxyribonuclease RuvC [K01159; EC 3.1.21.10]
  recG (HMPREF0462_1520): ATP-dependent DNA helicase RecG [K03655; EC 5.6.2.4]
  dnaE (HMPREF0462_1441): DNA polymerase III subunit alpha [K02337; EC 2.7.7.7]
  dnaN (HMPREF0462_0919): DNA polymerase III, beta subunit [K02338; EC 2.7.7.7]
  dnaX (HMPREF0462_0693): DNA polymerase III, subunit gamma and tau [K02343; EC 2.7.7.7]
  HMPREF0462_1263: DNA polymerase III, delta subunit [K02340; EC 2.7.7.7]
  HMPREF0462_1245: DNA polymerase III, delta' subunit [K02341; EC 2.7.7.7]
  HMPREF0462_1549: exonuclease, DNA polymerase III, epsilon subunit family [K02342; EC 2.7.7.7]
  priA (HMPREF0462_1081): primosomal protein N' [K04066; EC 5.6.2.4]
